Path2Models BMID000000140365: Reactions with no subsystem (part 2 of 6)
Organism: Bacillus halodurans (strain ATCC BAA-125 / DSM 18197 / FERM 7344 / JCM 9153 / C-125)
788 reactions and 612 genes.

reaction | equation | compartment | EC | gene rule | PMID
MNXR63932_i | H(+) + a 1,2-diacylglycerol-3-phosphate + CTP(3-) ⇌ diphosphate(3-) + a CDP-2,3,4-saturated-diacylglycerol | intracellular | 2.7.7.41 | MetaCyc_GJC5_2506_MONOMER | -
MNXR2015_i | diphosphate(3-) + AMP + linoleoyl-CoA(4-) ⇌ CoA + linoleate + ATP | intracellular | 6.2.1.3 | MetaCyc_GJC5_2090_MONOMER or MetaCyc_GJC5_3202_MONOMER or MetaCyc_GJC5_3203_MONOMER | -
MNXR63935_i | Dimethylallyl diphosphate + polynucleotide ⇌ diphosphate(3-) + a tRNA containing N6-dimethylallyladenosine | intracellular | 2.5.1.75 | MetaCyc_GJC5_2450_MONOMER | -
MNXR62077_i | diphosphate(3-) + AMP + propanoyl-CoA ⇌ CoA + ATP + propionate | intracellular | 6.2.1.17 | MetaCyc_GJC5_1215_MONOMER | -
RXN66-483 | a 2-methyl branched 2,3,4-saturated fatty acid: + CoA + ATP ⇌ a 2-methyl branched 2,3,4-saturated fatty acyl-CoA: + diphosphate(3-) + AMP | intracellular | - | MetaCyc_GJC5_2090_MONOMER or MetaCyc_GJC5_3202_MONOMER or MetaCyc_GJC5_3203_MONOMER | -
MNXR1994_i | caprate + CoA + ATP ⇌ diphosphate(3-) + AMP + decanoyl-CoA | intracellular | 6.2.1.3 | MetaCyc_GJC5_2090_MONOMER or MetaCyc_GJC5_3202_MONOMER or MetaCyc_GJC5_3203_MONOMER | -
MNXR63112_i | an oxidized electron-transfer flavoprotein + decanoyl-CoA ⇌ a reduced electron-transfer flavoprotein + trans-dec-2-enoyl-CoA | intracellular | 1.3.8.7 | MetaCyc_GJC5_3901_MONOMER or MetaCyc_GJC5_3902_MONOMER | -
MNXR36760_i | an oxidized electron-transfer flavoprotein + 2-methylbutanoyl-CoA ⇌ a reduced electron-transfer flavoprotein + 2-methylbut-2-enoyl-CoA | intracellular | 1.3.8.5 | - | -
MNXR24757_i | H2O + an oxidized electron-transfer flavoprotein + sarcosine ⇌ a reduced electron-transfer flavoprotein + glycine + formaldehyde | intracellular | 1.5.8.3 | - | -
MNXR20180_i | crotonoyl-CoA(4-) + a reduced electron-transfer flavoprotein ⇌ an oxidized electron-transfer flavoprotein + butanoyl-CoA | intracellular | 1.3.8.1 | MetaCyc_GJC5_1208_MONOMER or MetaCyc_GJC5_2262_MONOMER or MetaCyc_GJC5_3587_MONOMER | -
MNXR62459_i | an oxidized electron-transfer flavoprotein + a medium-chain 2,3,4-saturated fatty acyl CoA ⇌ a reduced electron-transfer flavoprotein + a medium-chain trans-2,3-dehydroacyl-CoA | intracellular | 1.3.8.7 | MetaCyc_GJC5_3901_MONOMER or MetaCyc_GJC5_3902_MONOMER | -
MNXR61857_i | an oxidized electron-transfer flavoprotein + a 2,3,4-saturated fatty acyl CoA ⇌ a reduced electron-transfer flavoprotein + a trans-2-enoyl-CoA | intracellular | 1.3.8.- | MetaCyc_GJC5_3901_MONOMER or MetaCyc_GJC5_3902_MONOMER | -
MNXR20332_i | a cis-3-enoyl-CoA ⇌ a trans-2-enoyl-CoA | intracellular | 5.3.3.8 | - | -
MNXR22911_i | H2O + a trans-2-enoyl-CoA ⇌ a (3R)-3-hydroxyacyl-CoA | intracellular | 4.2.1.119 | MetaCyc_GJC5_226_MONOMER or MetaCyc_GJC5_227_MONOMER or MetaCyc_GJC5_232_MONOMER or MetaCyc_GJC5_1933_MONOMER or MetaCyc_GJC5_2666_MONOMER or MetaCyc_GJC5_3927_MONOMER | -
MNXR22956_i | a cis-2-enoyl-CoA + H2O ⇌ a (3R)-3-hydroxyacyl-CoA | intracellular | 4.2.1.17 | MetaCyc_GJC5_226_MONOMER or MetaCyc_GJC5_227_MONOMER or MetaCyc_GJC5_232_MONOMER or MetaCyc_GJC5_1933_MONOMER or MetaCyc_GJC5_2666_MONOMER or MetaCyc_GJC5_3927_MONOMER or MetaCyc_GJC5_1213_MONOMER or MetaCyc_GJC5_3200_MONOMER | -
MNXR20609_i | a (3R)-3-hydroxyacyl-CoA ⇌ a (3S)-3-hydroxyacyl-CoA | intracellular | 5.1.2.3 | MetaCyc_GJC5_3589_MONOMER | -
MNXR61444_i | H(+) + NADH(2-) + 3-oxo-fatty acyl-CoA(4-) ⇌ a (3S)-3-hydroxyacyl-CoA + NAD(+) | intracellular | 1.1.1.211, 1.1.1.35 | MetaCyc_GJC5_3589_MONOMER | -
MNXR20333_i | H2O + a trans-2-enoyl-CoA ⇌ a (3S)-3-hydroxyacyl-CoA | intracellular | 4.2.1.17, 4.2.1.74 | MetaCyc_GJC5_226_MONOMER or MetaCyc_GJC5_227_MONOMER or MetaCyc_GJC5_232_MONOMER or MetaCyc_GJC5_1933_MONOMER or MetaCyc_GJC5_2666_MONOMER or MetaCyc_GJC5_3927_MONOMER or MetaCyc_GJC5_1213_MONOMER or MetaCyc_GJC5_3200_MONOMER | -
Dihydrolipoamide:NAD+ oxidoreductase | H(+) + NADH(2-) + lipoamide ⇌ (R)-dihydrolipoamide + NAD(+) | intracellular | 1.8.1.4 | MetaCyc_GJC5_837_MONOMER or MetaCyc_GJC5_241_MONOMER or MetaCyc_GJC5_1909_MONOMER or MetaCyc_GJC5_2736_MONOMER or MetaCyc_GJC5_2850_MONOMER | -
MNXR55828_i | (R)-dihydrolipoamide + acetyl-CoA(4-) ⇌ CoA + S-acetyldihydrolipoamide | intracellular | 2.3.1.12 | MetaCyc_GJC5_240_MONOMER or MetaCyc_GJC5_2737_MONOMER | -
(S)-3-methyl-2-oxopentanoate:NAD+ 2-oxidoreductase (CoA-methylbutanoylating) | CoA + (S)-3-methyl-2-oxovalerate + NAD(+) ⇌ NADH(2-) + CO(2) + 2-methylbutanoyl-CoA | intracellular | 1.2.1.-, 1.2.1.25 | MetaCyc_GJC5_2736_MONOMER | -
MNXR37192_i | 2-methylbutanoyl-CoA + an [apo BCAA dehydrogenase E2 protein] N6-dihydrolipoyl-L-lysine ⇌ [lipoamide acyltransferase] N6-S-[2-methylbutanoyl]dihydrolipoyl-L-lysine + CoA | intracellular | 2.3.1.168 | - | -
MNXR20554_i | (S)-3-methyl-2-oxovalerate + an [apo BCAA dehydrogenase E2 protein] N6-lipoyl-L-lysine ⇌ [lipoamide acyltransferase] N6-S-[2-methylbutanoyl]dihydrolipoyl-L-lysine + CO(2) | intracellular | 1.2.4.4 | MetaCyc_GJC5_836_MONOMER or MetaCyc_GJC5_1908_MONOMER or MetaCyc_GJC5_2847_MONOMER | -
MNXR22038_i | H(+) + a reduced hydrogenase 3 + CO(2) ⇌ an oxidized hydrogenase 3 + formate | intracellular | - | MetaCyc_GJC5_2614_MONOMER or MetaCyc_GJC5_2949_MONOMER | -
MNXR62576_i | 2 H(+) + a reduced hydrogenase 3 ⇌ an oxidized hydrogenase 3 + H2 | intracellular | - | - | -
R09094 | H(+) + formate ⇌ CO(2) + H2 | intracellular | - | MetaCyc_GJC5_673_MONOMER | -
MNXR62388_i | a 3-oxo-glutaryl-[acp] methyl ester + CoA + CO(2) ⇌ a malonyl-[acp] + malonyl-CoA methyl ester | intracellular | 2.3.1.180 | - | -
MNXR64018_i | a cis-delta19-C38:1-[acp] + a malonyl-[acp] ⇌ a cis-delta21-3-oxo-C40:1-[acp] + CO(2) + holo-[acyl-carrier protein] | intracellular | 2.3.1.41 | MetaCyc_GJC5_822_MONOMER or MetaCyc_GJC5_1924_MONOMER or MetaCyc_GJC5_1928_MONOMER or MetaCyc_GJC5_2979_MONOMER | -
RXN3O-1803 | a palmitoyl-[acp] + a malonyl-[acp] ⇌ a 3-oxo-stearoyl-[acp] + CO(2) + holo-[acyl-carrier protein] | intracellular | - | MetaCyc_GJC5_822_MONOMER or MetaCyc_GJC5_1209_MONOMER or MetaCyc_GJC5_1924_MONOMER or MetaCyc_GJC5_1928_MONOMER or MetaCyc_GJC5_2979_MONOMER | -
MNXR63788_i | H(+) + a palmitoyl-[acp] + malonyl-CoA ⇌ a 3-oxo-stearoyl-[acp] + CoA + CO(2) | intracellular | 2.3.1.41 | MetaCyc_GJC5_822_MONOMER or MetaCyc_GJC5_1924_MONOMER or MetaCyc_GJC5_1928_MONOMER or MetaCyc_GJC5_2979_MONOMER | -
MNXR23932_i | H(+) + a 3-oxo-stearoyl-[acp] + NADPH ⇌ a (R)-3-hydroxystearoyl-[acp] + NADP(+) | intracellular | 1.1.1.100 | MetaCyc_GJC5_1209_MONOMER or MetaCyc_GJC5_2575_MONOMER or MetaCyc_GJC5_3281_MONOMER | -
MNXR23933_i | a trans-octadec-2-enoyl-[acp] + H2O ⇌ a (R)-3-hydroxystearoyl-[acp] | intracellular | 4.2.1.59 | - | -
MNXR64079_i | H(+) + a cis,cis-delta17,29-3-oxo-C48:2-[acp] + NADPH ⇌ a cis,cis-delta17,29-3-hydroxyC48:2-[acp] + NADP(+) | intracellular | 1.1.1.100 | MetaCyc_GJC5_990_MONOMER or MetaCyc_GJC5_1926_MONOMER or MetaCyc_GJC5_2294_MONOMER or MetaCyc_GJC5_2475_MONOMER or MetaCyc_GJC5_3999_MONOMER or MetaCyc_GJC5_2575_MONOMER or MetaCyc_GJC5_3281_MONOMER | -
MNXR21506_i | H(+) + a 3-oxo-glutaryl-[acp] methyl ester + NADPH ⇌ a 3R-hydroxyglutaryl-[acp] methyl ester + NADP(+) | intracellular | 1.1.1.100 | MetaCyc_GJC5_990_MONOMER or MetaCyc_GJC5_1926_MONOMER or MetaCyc_GJC5_2294_MONOMER or MetaCyc_GJC5_2475_MONOMER or MetaCyc_GJC5_3999_MONOMER | -
MNXR21507_i | a 3R-hydroxyglutaryl-[acp] methyl ester ⇌ an enoylglutaryl-[acp] methyl ester + H2O | intracellular | 4.2.1.59 | - | -
MNXR21508_i | H(+) + an enoylglutaryl-[acp] methyl ester + NADPH ⇌ a glutaryl-[acp] methyl ester + NADP(+) | intracellular | 1.3.1.10 | MetaCyc_GJC5_996_MONOMER or MetaCyc_GJC5_2939_MONOMER | -
MNXR37413_i | a 3-oxo-pimelyl-[acp] methyl ester + CO(2) + holo-[acyl-carrier protein] ⇌ a glutaryl-[acp] methyl ester + a malonyl-[acp] | intracellular | 2.3.1.41 | MetaCyc_GJC5_822_MONOMER or MetaCyc_GJC5_1924_MONOMER or MetaCyc_GJC5_1928_MONOMER or MetaCyc_GJC5_2979_MONOMER | -
MNXR37316_i | a 3-oxo-cis-Δ9-hexadecenoyl-[acp] + CO(2) + holo-[acyl-carrier protein] ⇌ a cis-Δ7-tetradecenoyl-[acp] + a malonyl-[acp] | intracellular | 2.3.1.41 | MetaCyc_GJC5_822_MONOMER or MetaCyc_GJC5_1924_MONOMER or MetaCyc_GJC5_1928_MONOMER or MetaCyc_GJC5_2979_MONOMER | -
MNXR20967_i | H(+) + a trans-Δ3-cis-Δ7-tetradecenoyl-[acp] + NADPH ⇌ a cis-Δ7-tetradecenoyl-[acp] + NADP(+) | intracellular | 1.3.1.10 | MetaCyc_GJC5_996_MONOMER or MetaCyc_GJC5_2939_MONOMER | -
MNXR64145_i | H2O + NADP(+) + a (R)-2-hydroxy straight chain 2,3,4-saturated fatty acid ⇌ H(+) + dioxygen + NADPH + a straight chain 2,3,4-saturated fatty acid | intracellular | 1.-.-.- | MetaCyc_GJC5_1841_MONOMER | -
MNXR64148_i | H2O + fatty aldehyde + NAD(+) ⇌ 2 H(+) + NADH(2-) + a straight chain 2,3,4-saturated fatty acid | intracellular | 1.2.1.- | MetaCyc_GJC5_590_MONOMER | -
MNXR64149_i | diphosphate(3-) + AMP + a straight chain 2,3,4-saturated fatty acyl CoA ⇌ CoA + ATP + a straight chain 2,3,4-saturated fatty acid | intracellular | 6.2.1.- | MetaCyc_GJC5_2090_MONOMER or MetaCyc_GJC5_3202_MONOMER or MetaCyc_GJC5_3203_MONOMER | -
MNXR37190_i | H(+) + NADH(2-) + beta-D-fructofuranose 6-phosphate(2-) ⇌ NAD(+) + D-mannitol 1-phosphate | intracellular | 1.1.1.17 | MetaCyc_GJC5_3954_MONOMER | -
MNXR22918_i | H(+) + NADH(2-) + an [apo BCAA dehydrogenase E2 protein] N6-lipoyl-L-lysine ⇌ an [apo BCAA dehydrogenase E2 protein] N6-dihydrolipoyl-L-lysine + NAD(+) | intracellular | 1.8.1.4 | MetaCyc_GJC5_2848_MONOMER or MetaCyc_GJC5_2849_MONOMER or MetaCyc_GJC5_241_MONOMER or MetaCyc_GJC5_1909_MONOMER or MetaCyc_GJC5_2736_MONOMER or MetaCyc_GJC5_2850_MONOMER | -
MNXR19382_i | isobutyryl-CoA + an [apo BCAA dehydrogenase E2 protein] N6-dihydrolipoyl-L-lysine ⇌ an [apo BCAA dehydrogenase E2 protein] N6-S-[2-methylpropanoyl]dihydrolipoyl-L-lysine + CoA | intracellular | 2.3.1.168 | MetaCyc_GJC5_2848_MONOMER or MetaCyc_GJC5_2849_MONOMER | -
MNXR61463_i | H(+) + 3-methyl-2-oxobutanoate + an [apo BCAA dehydrogenase E2 protein] N6-lipoyl-L-lysine ⇌ an [apo BCAA dehydrogenase E2 protein] N6-S-[2-methylpropanoyl]dihydrolipoyl-L-lysine + CO(2) | intracellular | 1.2.4.4 | MetaCyc_GJC5_2848_MONOMER or MetaCyc_GJC5_2849_MONOMER | -
MNXR62031_i | H(+) + (S)-methylmalonyl-CoA ⇌ CO(2) + propanoyl-CoA | intracellular | 4.1.1.41 | MetaCyc_GJC5_1214_MONOMER | -
MNXR63862_i | H(+) + (R)-methylmalonyl-CoA ⇌ CO(2) + propanoyl-CoA | intracellular | 4.1.1.41 | MetaCyc_GJC5_1214_MONOMER | -
MNXR61460_i | H(+) + NADH(2-) + bicarbonate + propanoyl-CoA ⇌ CoA + H2O + 2-methyl-3-oxopropanoate + NAD(+) | intracellular | 1.2.1.27 | MetaCyc_GJC5_2396_MONOMER | -
MNXR24110_i | H(+) + NADH(2-) + a [pyruvate dehydrogenase E2 protein] N6-lipoyl-L-lysine ⇌ a [pyruvate dehydrogenase E2 protein] N6-dihydrolipoyl-L-lysine + NAD(+) | intracellular | 1.8.1.4 | MetaCyc_GJC5_241_MONOMER or MetaCyc_GJC5_1909_MONOMER or MetaCyc_GJC5_2736_MONOMER or MetaCyc_GJC5_2850_MONOMER | -
MNXR24111_i | CoA + a [pyruvate dehydrogenase E2 protein] N6-S-acetyldihydrolipoyl-L-lysine ⇌ a [pyruvate dehydrogenase E2 protein] N6-dihydrolipoyl-L-lysine + acetyl-CoA(4-) | intracellular | 2.3.1.12 | MetaCyc_GJC5_240_MONOMER or MetaCyc_GJC5_2737_MONOMER | -
MNXR62625_i | CoA + β-ketovaleryl-CoA ⇌ acetyl-CoA(4-) + propanoyl-CoA | intracellular | 2.3.1.9 | MetaCyc_GJC5_230_MONOMER or MetaCyc_GJC5_2081_MONOMER or MetaCyc_GJC5_2113_MONOMER or MetaCyc_GJC5_3588_MONOMER or MetaCyc_GJC5_3904_MONOMER | -
MNXR62331_i | H(+) + NADH(2-) + bicarbonate + propanoyl-CoA ⇌ CoA + H2O + NAD(+) + (S)-methylmalonate semialdehyde | intracellular | 1.2.1.27 | - | -
RXN-14056 | (R)-methylmalonate-semialdehyde ⇌ (S)-methylmalonate semialdehyde | intracellular | - | - | -
MNXR22917_i | H(+) + NADH(2-) + a [2-oxoglutarate dehydrogenase E2 protein] N6-lipoyl-L-lysine ⇌ a [2-oxoglutarate dehydrogenase E2 protein] N6-dihydrolipoyl-L-lysine + NAD(+) | intracellular | 1.8.1.4 | MetaCyc_GJC5_241_MONOMER or MetaCyc_GJC5_1909_MONOMER or MetaCyc_GJC5_2736_MONOMER or MetaCyc_GJC5_2850_MONOMER | -
MNXR63852_i | H(+) + a [2-oxoglutarate dehydrogenase E2 protein] N6-dihydrolipoyl-L-lysine + succinyl-CoA ⇌ CoA + a [2-oxoglutarate dehydrogenase E2 protein] N6-S-succinyldihydrolipoyl-L-lysine | intracellular | 2.3.1.61 | MetaCyc_GJC5_2289_MONOMER | -
MNXR19607_i | 2 H(+) + a [2-oxoglutarate dehydrogenase E2 protein] N6-lipoyl-L-lysine + 2-oxoglutarate ⇌ a [2-oxoglutarate dehydrogenase E2 protein] N6-S-succinyldihydrolipoyl-L-lysine + CO(2) | intracellular | 1.2.4.2 | MetaCyc_GJC5_2290_MONOMER | -
MNXR61625_i | CoA + 2-oxoglutarate + NAD(+) ⇌ NADH(2-) + CO(2) + succinyl-CoA | intracellular | - | MetaCyc_GJC5_2290_MONOMER | -
MNXR64155_i | acetoacetate + succinyl-CoA ⇌ succinate(2-) + acetoacetyl-CoA | intracellular | 2.8.3.5 | - | -
MNXR61851_i | CoA + acetoacetyl-CoA ⇌ 2 acetyl-CoA(4-) | intracellular | 2.3.1.9 | MetaCyc_GJC5_230_MONOMER or MetaCyc_GJC5_2081_MONOMER or MetaCyc_GJC5_2113_MONOMER or MetaCyc_GJC5_3588_MONOMER or MetaCyc_GJC5_3904_MONOMER | -
2-amino-4-ketopentanoate thiolase | CoA + 2-amino-4-oxopentanoic acid zwitterion ⇌ D-alanine zwitterion + acetyl-CoA(4-) | intracellular | 2.3.1.- | - | -
MNXR19386_i | CoA + CO(2) + an acetoacetyl-[acp] ⇌ acetyl-CoA(4-) + a malonyl-[acp] | intracellular | 2.3.1.180 | MetaCyc_GJC5_2978_MONOMER | -
MNXR64033_i | a cis-delta7-C26:1-[acp] + a malonyl-[acp] ⇌ a cis-delta9-3-oxo-C28:1-[acp] + CO(2) + holo-[acyl-carrier protein] | intracellular | 2.3.1.41 | MetaCyc_GJC5_822_MONOMER or MetaCyc_GJC5_1924_MONOMER or MetaCyc_GJC5_1928_MONOMER or MetaCyc_GJC5_2979_MONOMER | -
MNXR64084_i | a cis-delta15-C34:1-[acp] + a malonyl-[acp] ⇌ a cis-delta17-3-oxo-C36:1-[acp] + CO(2) + holo-[acyl-carrier protein] | intracellular | 2.3.1.41 | MetaCyc_GJC5_822_MONOMER or MetaCyc_GJC5_1924_MONOMER or MetaCyc_GJC5_1928_MONOMER or MetaCyc_GJC5_2979_MONOMER | -
MNXR64086_i | H(+) + a cis-delta17-3-oxo-C36:1-[acp] + NADPH ⇌ a cis-delta17-3-hydroxyC36:1-[acp] + NADP(+) | intracellular | 1.1.1.100 | MetaCyc_GJC5_2575_MONOMER or MetaCyc_GJC5_3281_MONOMER | -
MNXR23888_i | H(+) + a 3-oxo-petroslinoyl-[acp] + NADPH ⇌ a (R)-3-hydroxypetroselinoyl-[acp] + NADP(+) | intracellular | 1.1.1.100 | MetaCyc_GJC5_990_MONOMER or MetaCyc_GJC5_1926_MONOMER or MetaCyc_GJC5_2294_MONOMER or MetaCyc_GJC5_2475_MONOMER or MetaCyc_GJC5_3999_MONOMER | -
MNXR23889_i | a petrosel-2-enoyl-[acp] + H2O ⇌ a (R)-3-hydroxypetroselinoyl-[acp] | intracellular | 4.2.1.- | - | -
MNXR64039_i | H(+) + a cis-delta13-3-oxo-C32:1-[acp] + NADPH ⇌ a cis-delta13-3-hydroxyC32:1-[acp] + NADP(+) | intracellular | 1.1.1.100 | MetaCyc_GJC5_990_MONOMER or MetaCyc_GJC5_1926_MONOMER or MetaCyc_GJC5_2294_MONOMER or MetaCyc_GJC5_2475_MONOMER or MetaCyc_GJC5_3999_MONOMER | -
MNXR64051_i | H(+) + a cis-delta15-3-oxo-C34:1-[acp] + NADPH ⇌ a cis-delta15-3-hydroxyC34:1-[acp] + NADP(+) | intracellular | 1.1.1.100 | MetaCyc_GJC5_990_MONOMER or MetaCyc_GJC5_1926_MONOMER or MetaCyc_GJC5_2294_MONOMER or MetaCyc_GJC5_2475_MONOMER or MetaCyc_GJC5_3999_MONOMER | -
MNXR64059_i | H(+) + a cis,cis-delta19,37-3-oxo-C56:2-[acp] + NADPH ⇌ a cis,cis-delta19,37-3-hydroxy-C56:2-[acp] + NADP(+) | intracellular | 1.1.1.100 | MetaCyc_GJC5_990_MONOMER or MetaCyc_GJC5_1926_MONOMER or MetaCyc_GJC5_2294_MONOMER or MetaCyc_GJC5_2475_MONOMER or MetaCyc_GJC5_3999_MONOMER or MetaCyc_GJC5_2575_MONOMER or MetaCyc_GJC5_3281_MONOMER | -
MNXR64065_i | H(+) + a cis,cis-delta15,27-3-oxo-C46:2-[acp] + NADPH ⇌ a cis,cis-delta15,27-3-hydroxyC46:2-[acp] + NADP(+) | intracellular | 1.1.1.100 | MetaCyc_GJC5_990_MONOMER or MetaCyc_GJC5_1926_MONOMER or MetaCyc_GJC5_2294_MONOMER or MetaCyc_GJC5_2475_MONOMER or MetaCyc_GJC5_3999_MONOMER or MetaCyc_GJC5_2575_MONOMER or MetaCyc_GJC5_3281_MONOMER | -
MNXR64073_i | H(+) + a cis,cis-delta9,27-3-oxo-C46:2-[acp] + NADPH ⇌ a cis,cis-delta9,27-3-hydroxyC46:2-[acp] + NADP(+) | intracellular | 1.1.1.100 | MetaCyc_GJC5_990_MONOMER or MetaCyc_GJC5_1926_MONOMER or MetaCyc_GJC5_2294_MONOMER or MetaCyc_GJC5_2475_MONOMER or MetaCyc_GJC5_3999_MONOMER or MetaCyc_GJC5_2575_MONOMER or MetaCyc_GJC5_3281_MONOMER | -
MNXR64052_i | H(+) + a cis-delta7-3-oxo-C26:1-[acp] + NADPH ⇌ a cis-delta7-3-hydroxyC26:1-[acp] + NADP(+) | intracellular | 1.1.1.100 | MetaCyc_GJC5_990_MONOMER or MetaCyc_GJC5_1926_MONOMER or MetaCyc_GJC5_2294_MONOMER or MetaCyc_GJC5_2475_MONOMER or MetaCyc_GJC5_3999_MONOMER | -
MNXR23878_i | H(+) + NADPH + a 3-oxo-myristoyl-[acp] ⇌ NADP(+) + an (3R)-3-hydroxymyristoyl-[acp] | intracellular | 1.1.1.100 | MetaCyc_GJC5_990_MONOMER or MetaCyc_GJC5_1926_MONOMER or MetaCyc_GJC5_2294_MONOMER or MetaCyc_GJC5_2475_MONOMER or MetaCyc_GJC5_3999_MONOMER | -
MNXR23879_i | H2O + a trans tetradec-2-enoyl-[acp] ⇌ an (3R)-3-hydroxymyristoyl-[acp] | intracellular | 4.2.1.59 | MetaCyc_GJC5_1934_MONOMER or MetaCyc_GJC5_1209_MONOMER | -
MNXR24130_i | H(+) + a 3-oxo-cis-Δ5-dodecenoyl-[acp] + NADPH ⇌ a 3R-hydroxy cis Δ5-dodecenoyl-[acp] + NADP(+) | intracellular | 1.1.1.100 | MetaCyc_GJC5_990_MONOMER or MetaCyc_GJC5_1926_MONOMER or MetaCyc_GJC5_2294_MONOMER or MetaCyc_GJC5_2475_MONOMER or MetaCyc_GJC5_3999_MONOMER or MetaCyc_GJC5_2575_MONOMER or MetaCyc_GJC5_3281_MONOMER | -
MNXR24131_i | a trans-Δ3-cis-Δ5-dodecenoyl-[acp] + H2O ⇌ a 3R-hydroxy cis Δ5-dodecenoyl-[acp] | intracellular | 4.2.1.59 | - | -
MNXR64011_i | H(+) + a cis,cis-delta13,31-3-oxo-C50:2-[acp] + NADPH ⇌ a cis,cis-delta13,31-3-hydroxy C50:2-[acp] + NADP(+) | intracellular | 1.1.1.100 | MetaCyc_GJC5_990_MONOMER or MetaCyc_GJC5_1926_MONOMER or MetaCyc_GJC5_2294_MONOMER or MetaCyc_GJC5_2475_MONOMER or MetaCyc_GJC5_3999_MONOMER or MetaCyc_GJC5_2575_MONOMER or MetaCyc_GJC5_3281_MONOMER | -
MNXR24442_i | NADPH + a 3-oxo-behenoyl-[acp] ⇌ NADP(+) + a (R)-3-hydroxybehenoyl-[acp] | intracellular | 1.1.1.100 | MetaCyc_GJC5_990_MONOMER or MetaCyc_GJC5_1926_MONOMER or MetaCyc_GJC5_2294_MONOMER or MetaCyc_GJC5_2475_MONOMER or MetaCyc_GJC5_3999_MONOMER or MetaCyc_GJC5_2575_MONOMER or MetaCyc_GJC5_3281_MONOMER | -
MNXR24505_i | H2O + a trans-docos-2-enoyl-[acp] ⇌ a (R)-3-hydroxybehenoyl-[acp] | intracellular | 4.2.1.- | - | -
MNXR23868_i | H(+) + NADPH + a 3-oxo-octanoyl-[acp] ⇌ a (R)-3-hydroxyoctanoyl-[acp] + NADP(+) | intracellular | 1.1.1.100 | MetaCyc_GJC5_990_MONOMER or MetaCyc_GJC5_1926_MONOMER or MetaCyc_GJC5_2294_MONOMER or MetaCyc_GJC5_2475_MONOMER or MetaCyc_GJC5_3999_MONOMER | -
MNXR20007_i | H2O + a trans oct-2-enoyl-[acp] ⇌ a (R)-3-hydroxyoctanoyl-[acp] | intracellular | 4.2.1.59 | - | -
MNXR64037_i | H(+) + a cis,cis-delta9,21-3-oxo-C40:2-[acp] + NADPH ⇌ a cis,cis-delta9,21-3-hydroxyC40:2-[acp] + NADP(+) | intracellular | 1.1.1.100 | MetaCyc_GJC5_990_MONOMER or MetaCyc_GJC5_1926_MONOMER or MetaCyc_GJC5_2294_MONOMER or MetaCyc_GJC5_2475_MONOMER or MetaCyc_GJC5_3999_MONOMER or MetaCyc_GJC5_2575_MONOMER or MetaCyc_GJC5_3281_MONOMER | -
MNXR23871_i | H(+) + NADPH + a 3-oxo-decanoyl-[acp] ⇌ NADP(+) + an (R)-3-hydroxydecanoyl-[acp] | intracellular | 1.1.1.100 | MetaCyc_GJC5_990_MONOMER or MetaCyc_GJC5_1926_MONOMER or MetaCyc_GJC5_2294_MONOMER or MetaCyc_GJC5_2475_MONOMER or MetaCyc_GJC5_3999_MONOMER | -
MNXR20342_i | H2O + a trans-Δ2-decenoyl-[acp] ⇌ an (R)-3-hydroxydecanoyl-[acp] | intracellular | 4.2.1.59 | MetaCyc_GJC5_1209_MONOMER | -
MNXR64025_i | H(+) + a cis,cis-delta17,35-3-oxo-C54:2-[acp] + NADPH ⇌ a cis,cis-delta17,35-3-hydroxyC54:2-[acp] + NADP(+) | intracellular | 1.1.1.100 | MetaCyc_GJC5_990_MONOMER or MetaCyc_GJC5_1926_MONOMER or MetaCyc_GJC5_2294_MONOMER or MetaCyc_GJC5_2475_MONOMER or MetaCyc_GJC5_3999_MONOMER or MetaCyc_GJC5_2575_MONOMER or MetaCyc_GJC5_3281_MONOMER | -
MNXR5632_i | H(+) + oxalatosuccinate(3-) + NADPH ⇌ D-threo-isocitrate(3-) + NADP(+) | intracellular | 1.1.1.-, 1.1.1.42 | - | -
MNXR3069_i | D-threo-isocitrate(3-) + NADP(+) ⇌ CO(2) + 2-oxoglutarate + NADPH | intracellular | 1.1.1.42 | MetaCyc_GJC5_3258_MONOMER | -
MNXR63143_i | H(+) + 2-oxoglutarate + dTDP-3-amino-4-oxo-2,3,6-trideoxy-α-D-glucose ⇌ H(+) + dTDP-3,4-dioxo-2,6-dideoxy-D-glucose + L-glutamate | intracellular | 2.6.1.- | - | -
MNXR22437_i | H(+) + dTDP-3,4-dioxo-2,6-dideoxy-D-glucose ⇌ dTDP-3,4-dioxo-2,6-dideoxy-D-glucose | intracellular | - | - | -
MNXR37935_i | a 5,10-methylene-tetrahydrofolate + ATP + L-glutamate ⇌ a 5,10-methylene-tetrahydrofolate + ADP + phosphate | intracellular | 6.3.2.17 | MetaCyc_GJC5_3134_MONOMER | -
MNXR37110_i | ATP + an N10-formyl-tetrahydrofolate + L-glutamate ⇌ ADP + an N10-formyl-tetrahydrofolate + phosphate | intracellular | 6.3.2.17 | MetaCyc_GJC5_3134_MONOMER | -
MNXR37108_i | a tetrahydrofolate-glutamate + ATP + L-glutamate ⇌ a tetrahydrofolate-glutamate + ADP + phosphate | intracellular | 6.3.2.17 | MetaCyc_GJC5_3134_MONOMER | -
MNXR63614_i | 2 H2O + 2 ATP + 2 L-glutamine zwitterion + cobyrinate ⇌ 3 H(+) + 2 ADP + 2 L-glutamate + 2 phosphate + cob(II)yrinic acid a,c diamide(4-) | intracellular | 6.3.5.11 | MetaCyc_GJC5_1982_MONOMER | -
MNXR62101_i | 3 H(+) + flavin mononucleotide + 2 cob(I)yrinate a,c-diamide ⇌ FMNH2 + 2 cob(II)yrinic acid a,c diamide(4-) | intracellular | 1.16.8.1 | - | -
MNXR23444_i | H(+) + NADH(2-) + FMNH2 + dioxygen ⇌ 5,6-dimethylbenzimidazole + D-erythrose 4-phosphate(2-) + unknown + NAD(+) | intracellular | 1.14.99.40 | - | -
MNXR4977_i | H(+) + NADH(2-) + D-tagaturonate ⇌ D-altronate + NAD(+) | intracellular | 1.1.1.58 | MetaCyc_GJC5_529_MONOMER | -
MNXR37199_i | H(+) + NADH(2-) + 2D-2,3,5/4,6-pentahydroxycyclohexanone ⇌ myo-inositol + NAD(+) | intracellular | 1.1.1.18 | MetaCyc_GJC5_2400_MONOMER | -
MNXR63326_i | H2O + 1D-myo-inositol (2) monophosphate ⇌ myo-inositol + phosphate | intracellular | - | - | -
MNXR62244_i | myo-inositol + phosphate ⇌ 1D-myo-inositol (5)-monophosphate + H2O | intracellular | 3.1.3.25 | MetaCyc_GJC5_2719_MONOMER | -
MNXR63492_i | myo-inositol + D-galactosylononitol ⇌ 1D-4-O-methyl-myo-inositol + galactinol | intracellular | 2.4.1.- | MetaCyc_GJC5_3819_MONOMER | -
MNXR58022_i | H2O + 1D-myo-inositol 6-phosphate(2-) ⇌ myo-inositol + phosphate | intracellular | 3.1.3.25 | MetaCyc_GJC5_2719_MONOMER | -
MNXR37344_i | H2O + myo-inositol monophosphate ⇌ myo-inositol + phosphate | intracellular | 3.1.3.25 | MetaCyc_GJC5_2719_MONOMER | -
MNXR22345_i | H(+) + NADH(2-) + 3-[(3aS,4S,5R,7aS)-5-hydroxy-7a-methyl-1-oxo-octahydro-1H-inden-4-yl]-3-oxopropanoyl-CoA ⇌ NAD(+) + 3-[(3aS,4S,5R,7aS)-5-hydroxy-7a-methyl-1-oxo-octahydro-1H-inden-4-yl]-3-hydroxypropanoyl-CoA | intracellular | 1.1.1.35 | MetaCyc_GJC5_3589_MONOMER | -
MNXR22344_i | H2O + (2E)-3-[(3aS,4S,5R,7aS)-5-hydroxy-7a-methyl-1-oxo-octahydro-1H-inden-4-yl]prop-2-enoyl-CoA ⇌ 3-[(3aS,4S,5R,7aS)-5-hydroxy-7a-methyl-1-oxo-octahydro-1H-inden-4-yl]-3-hydroxypropanoyl-CoA | intracellular | 4.2.1.- | - | -
MNXR61473_i | H(+) + NADH(2-) + a [lipoyl-carrier protein] N6-lipoyl-L-lysine ⇌ a [lipoyl-carrier protein] N6-dihydrolipoyl-L-lysine + NAD(+) | intracellular | 1.8.1.4 | MetaCyc_GJC5_837_MONOMER or MetaCyc_GJC5_241_MONOMER or MetaCyc_GJC5_1909_MONOMER or MetaCyc_GJC5_2736_MONOMER or MetaCyc_GJC5_2850_MONOMER | -
MNXR21331_i | H(+) + NADH(2-) + 4-hydroxybenzoyl-acetyl-CoA ⇌ 3-(4-hydroxyphenyl)-3-hydroxy-propionyl-CoA + NAD(+) | intracellular | 1.1.1.35 | MetaCyc_GJC5_3589_MONOMER | -
MNXR29307_i | acetyl-CoA(4-) + 4-hydroxybenzaldehyde ⇌ 3-(4-hydroxyphenyl)-3-hydroxy-propionyl-CoA | intracellular | 4.1.2.- | MetaCyc_GJC5_1213_MONOMER | -
MNXR21330_i | H2O + 4-coumaroyl-CoA ⇌ 3-(4-hydroxyphenyl)-3-hydroxy-propionyl-CoA | intracellular | 4.2.1.17 | MetaCyc_GJC5_226_MONOMER or MetaCyc_GJC5_227_MONOMER or MetaCyc_GJC5_232_MONOMER or MetaCyc_GJC5_1933_MONOMER or MetaCyc_GJC5_2666_MONOMER or MetaCyc_GJC5_3927_MONOMER or MetaCyc_GJC5_1213_MONOMER or MetaCyc_GJC5_3200_MONOMER | -
MNXR61882_i | H(+) + NADH(2-) + an aromatic aldehyde ⇌ phenol + NAD(+) | intracellular | 1.1.1.90 | MetaCyc_GJC5_2095_MONOMER or MetaCyc_GJC5_4030_MONOMER | -
R03979 | H2O + aryl dialkyl phosphate ⇌ phenol + dialkyl phosphate | intracellular | 3.1.8.1 | MetaCyc_GJC5_3032_MONOMER | -
MNXR20704_i | H2O + octanal + NAD(+) ⇌ 2 H(+) + NADH(2-) + octanoate | intracellular | 1.2.1.3 | MetaCyc_GJC5_739_MONOMER or MetaCyc_GJC5_923_MONOMER or MetaCyc_GJC5_1083_MONOMER or MetaCyc_GJC5_2094_MONOMER or MetaCyc_GJC5_590_MONOMER | -
MNXR22348_i | NADH(2-) + H2O ⇌ (6S)-6beta-hydroxy-1,4,5,6-tetrahydronicotinamide adenine dinucleotide | intracellular | - | - | -
MNXR22349_i | NADH(2-) + H2O ⇌ (6R)-6beta-hydroxy-1,4,5,6-tetrahydronicotinamide adenine dinucleotide | intracellular | - | - | -
MNXR62629_i | H(+) + NADH(2-) + 3-oxohexanoyl-CoA ⇌ (S)-3-hydroxyhexanoyl-CoA + NAD(+) | intracellular | 1.1.1.35 | MetaCyc_GJC5_3589_MONOMER | -
MNXR11142_i | H(+) + NADH(2-) + D-proline zwitterion ⇌ 5-aminopentanoate + NAD(+) | intracellular | 1.21.4.-, 1.21.4.1 | - | -
MNXR62610_i | H(+) + NADH(2-) + 3-oxodecanoyl-CoA ⇌ (S)-3-hydroxydecanoyl-CoA + NAD(+) | intracellular | 1.1.1.35 | MetaCyc_GJC5_3589_MONOMER | -
MNXR10135_i | H(+) + NADH(2-) + 3-chlorobenzaldehyde ⇌ NAD(+) + 3-chlorobenzyl alcohol | intracellular | 1.1.1.90 | MetaCyc_GJC5_2095_MONOMER or MetaCyc_GJC5_4030_MONOMER | -
RXN66-479 | phytenal: C20H38O + NAD(+) + H2O ⇌ phytenate: C20H37O2 + NADH(2-) + 2 H(+) | intracellular | - | MetaCyc_GJC5_590_MONOMER | -
MNXR23954_i | H(+) + NADH(2-) + a trans hexadecenoyl-[acp] ⇌ a palmitoyl-[acp] + NAD(+) | intracellular | 1.3.1.9 | - | -
MNXR37887_i | H2O + a palmitoyl-[acp] ⇌ H(+) + palmitate + holo-[acyl-carrier protein] | intracellular | 3.1.2.14 | - | -
MNXR36837_i | CO(2) + a 3-oxoacyl-[acp] + holo-[acyl-carrier protein] ⇌ a 2,3,4-saturated fatty acyl-[acp] + a malonyl-[acp] | intracellular | 2.3.1.41 | MetaCyc_GJC5_2978_MONOMER or MetaCyc_GJC5_822_MONOMER or MetaCyc_GJC5_1209_MONOMER or MetaCyc_GJC5_1924_MONOMER or MetaCyc_GJC5_1928_MONOMER or MetaCyc_GJC5_2979_MONOMER | -